# Phospholipid Biosynthesis CL(16:1(9Z)/18:1(9Z)/16:1(9Z)/14:0) (SMP0121899, PW123207)

Organism: Pseudomonas aeruginosa
Category: Metabolic
Propagated by homology from PW001574

## Summary
Phospholipids are membrane components in P. aeruginosa. All phospholipids contain sn-glycerol-3-phosphate esterified with fatty acids at the sn-1 and sn-2 positions. The reaction starts from a glycerone phosphate (dihydroxyacetone phosphate) produced in glycolysis. The glycerone phosphate is transformed into an sn-glycerol 3-phosphate (glycerol 3 phosphate) by NADPH-driven glycerol-3-phosphate dehydrogenase. sn-Glycerol 3-phosphate is transformed to a 1-acyl-sn-glycerol 3-phosphate (lysophosphatidic acid). This can be achieved by an sn-glycerol-3-phosphate acyltransferase that interacts either with a long-chain acyl-CoA or with an acyl-[acp]. The 1-acyl-sn-glycerol 3-phosphate is transformed into a 1,2-diacyl-sn-glycerol 3-phosphate (phosphatidic acid) through a 1-acylglycerol-3-phosphate O-acyltransferase. This compound is then converted into a CPD-diacylglycerol through a CTP phosphatidate cytididyltransferase. CPD-diacylglycerol can be transformed either into an L-1-phosphatidylserine or an L-1-phosphatidylglycerol-phosphate through a phosphatidylserine synthase or a phosphatidylglycerophosphate synthase, respectively. The L-1-phosphatidylserine transforms into L-1-phosphatidylethanolamine through a phosphatidylserine decarboxylase. On the other hand, L-1-phosphatidylglycerol-phosphate gets transformed into an L-1-phosphatidyl-glycerol through a phosphatidylglycerophosphatase. These 2 products combine to produce a cardiolipin and an ethanolamine. The L-1 phosphatidyl-glycerol can also interact with cardiolipin synthase resulting in a glycerol and a cardiolipin.

## Steps
1. Dihydroxyacetone phosphate + Hydrogen Ion + NADPH => NADP + Glycerol 3-phosphate; enzyme: glycerol-3-phosphate dehydrogenase (aerobic); EC 1.1.1.94
2. CDP-DG(16:1(9Z)/14:0) + Glycerol 3-phosphate => Cytidine monophosphate + PGP(16:1(9Z)/14:0) + Hydrogen Ion; EC 2.7.8.5
3. PGP(16:1(9Z)/14:0) + Water => PG(16:1(9Z)/14:0) + Phosphate; enzyme: phosphatidylglycerophosphatase
4. PG(16:1(9Z)/18:1(9Z)) + PG(16:1(9Z)/14:0) => Glycerol + CL(16:1(9Z)/18:1(9Z)/16:1(9Z)/14:0); enzyme: cardiolipin synthase (clsA); EC 2.7.8.-
5. Palmitoleyl-CoA + Glycerol 3-phosphate => Coenzyme A + LPA(16:1(9Z)/0:0); enzyme: Glycerol-3-phosphate acyltransferase (plsB)
6. LPA(16:1(9Z)/0:0) + Oleoyl-CoA => Coenzyme A + PA(16:1(9Z)/18:1(9Z))
7. PA(16:1(9Z)/18:1(9Z)) + Cytidine triphosphate + Hydrogen Ion => Pyrophosphate + CDP-DG(16:1(9Z)/18:1(9Z))
8. L-Serine + CDP-DG(16:1(9Z)/18:1(9Z)) => Cytidine monophosphate + PS(16:1(9Z)/18:1(9Z)) + Hydrogen Ion
9. PS(16:1(9Z)/18:1(9Z)) + Hydrogen Ion => Carbon dioxide + PE(16:1(9Z)/18:1(9Z)); enzyme: Phosphatidylserine decarboxylase proenzyme (psd)
10. PG(16:1(9Z)/14:0) + PE(16:1(9Z)/18:1(9Z)) => Ethanolamine + CL(16:1(9Z)/18:1(9Z)/16:1(9Z)/14:0)
11. LPA(16:1(9Z)/0:0) + acyl-[acp] => PA(16:1(9Z)/18:1(9Z)) + a holo-[acyl-carrier protein]; EC 2.3.1.51
12. acyl-[acp] + Glycerol 3-phosphate => a holo-[acyl-carrier protein] + LPA(16:1(9Z)/0:0); enzyme: Glycerol-3-phosphate acyltransferase (plsB); EC 2.3.1.15

## Linked pathways
Glycolysis and Pyruvate Dehydrogenase (SMP0000807) via Dihydroxyacetone phosphate

## Proteins
Cardiolipin synthase A (clsA, B7V5T6); acyl-[acp]; Phosphatidylserine decarboxylase proenzyme (psd, A6VD70); Glycerol-3-phosphate acyltransferase (plsB, B7V2U0)

## Metabolites
CDP-DG(16:1(9Z)/14:0); CDP-DG(16:1(9Z)/18:1(9Z)); CL(16:1(9Z)/18:1(9Z)/16:1(9Z)/14:0); Carbon dioxide; Coenzyme A; Cytidine monophosphate; Cytidine triphosphate; Dihydroxyacetone phosphate; Ethanolamine; Glycerol; Glycerol 3-phosphate; Hydrogen Ion; L-Serine; LPA(16:1(9Z)/0:0); NADP; NADPH; Oleoyl-CoA; PA(16:1(9Z)/18:1(9Z)); PE(16:1(9Z)/18:1(9Z)); PG(16:1(9Z)/14:0); PG(16:1(9Z)/18:1(9Z)); PGP(16:1(9Z)/14:0); PS(16:1(9Z)/18:1(9Z)); Palmitoleyl-CoA; Phosphate; Pyrophosphate; Water; a holo-[acyl-carrier protein]